Path2Models BMID000000140704: Biotin metabolism
Organism: Mycobacterium sp. (strain MCS)
12 reactions and 15 genes.
The model assigns no subsystems; reactions are grouped by the KEGG pathway of their KEGG reaction, so a group may be only a fragment of its pathway. Arrows are two-way because the pipeline did not curate directions.

reaction | equation | compartment | EC | gene rule | PMID
Biotinyl-5'-AMP:apo-[carboxylase] ligase (AMP-forming) | H(+) + AMP + Holo-[carboxylase] ⇌ biotinyl-5'-AMP + Apo-[carboxylase] | intracellular | 6.3.4.10, 6.3.4.11, 6.3.4.15, 6.3.4.9 | Mmcs_1304 | -
biotin:CoA ligase (AMP-forming) | H(+) + ATP + biotin ⇌ diphosphate(3-) + biotinyl-5'-AMP | intracellular | 6.2.1.11, 6.3.4.10, 6.3.4.11, 6.3.4.15, 6.3.4.9 | Mmcs_1304 | -
6-Carboxyhyxanoate:CoA ligase (AMP-forming) | diphosphate(3-) + AMP + pimeloyl-CoA(5-) ⇌ CoA + pimelate(2-) + ATP | intracellular | 6.2.1.14 | MetaCyc_GHQ8_3103_MONOMER | -
dethiobiotin:sulfur sulfurtransferase | 2 H(+) + dethiobiotin(1-) + 2 S-adenosyl-L-methionine + 2 e(-) + a sulfur acceptor ⇌ biotin + 2 5'-deoxyadenosine + 2 L-methionine zwitterion | intracellular | 2.8.1.6 | Mmcs_3073 | -
7,8-Diaminononanoate:carbon-dioxide cyclo-ligase | 3 H(+) + dethiobiotin(1-) + ADP + phosphate ⇌ 7,8-diaminononanoate cation + CO(2) + ATP | intracellular | 6.3.3.3 | Mmcs_3076 or MetaCyc_GHQ8_3102_MONOMER | -
6-Carboxyhexanoyl-CoA:L-alanine C-carboxyhexanoyltransferase (decarboxylating) | H(+) + L-alanine zwitterion + pimeloyl-CoA(5-) ⇌ 8-amino-7-oxononanoic acid zwitterion + CoA + CO(2) | intracellular | 2.3.1.47 | Mmcs_3077 or MetaCyc_GHQ8_3103_MONOMER | -
S-Adenosyl-L-methionine:8-amino-7-oxononanoate aminotransferase | 8-amino-7-oxononanoic acid zwitterion + S-adenosyl-L-methionine ⇌ 7,8-diaminononanoate cation + S-adenosyl-4-methylthio-2-oxobutanoate | intracellular | 2.6.1.62 | Mmcs_3078 or MetaCyc_GHQ8_3104_MONOMER | -
RXN-11484.c | 8-amino-7-oxononanoic acid zwitterion + CO(2) + holo-[acyl-carrier protein] ⇌ Pimelyl-[acyl-carrier protein] + L-alanine zwitterion | intracellular | 2.3.1.47 | Mmcs_3077 | -
glutaryl-[acp]-methyl-ester:malonyl-[acyl-carrier protein] C-acyltransferase (decarboxylating) | CO(2) + holo-[acyl-carrier protein] + 3-Ketopimeloyl-[acp] methyl ester ⇌ carboxyacetyl-[acyl-carrier protein] + Glutaryl-[acp] methyl ester | intracellular | 2.3.1.179, 2.3.1.41 | Mmcs_0783 | -
malonyl-[acyl-carrier protein]-methyl-ester:malonyl-[acyl-carrier protein] C-acyltransferase | CO(2) + holo-[acyl-carrier protein] + 3-Ketoglutaryl-[acp] methyl ester ⇌ carboxyacetyl-[acyl-carrier protein] + Malonyl-[acp] methyl ester | intracellular | 2.3.1.179, 2.3.1.41 | Mmcs_0783 | -
3-hydroxyglutaryl-[acp]-methyl-ester:NADP+ oxidoreductase | H(+) + NADPH + 3-Ketoglutaryl-[acp] methyl ester ⇌ NADP(+) + 3-Hydroxyglutaryl-[acp] methyl ester | intracellular | 1.1.1.100 | Mmcs_0190 or Mmcs_0240 or Mmcs_1499 or Mmcs_1757 or Mmcs_4620 or Mmcs_4692 | -
3-hydroxypimeloyl-[acp]-methyl-ester:NADP+ oxidoreductase | H(+) + NADPH + 3-Ketopimeloyl-[acp] methyl ester ⇌ NADP(+) + 3-Hydroxypimeloyl-[acp] methyl ester | intracellular | 1.1.1.100 | Mmcs_0190 or Mmcs_0240 or Mmcs_1499 or Mmcs_1757 or Mmcs_4620 or Mmcs_4692 | -

Genes: Mmcs_1304, Mmcs_3073, Mmcs_3076, MetaCyc_GHQ8_3102_MONOMER, Mmcs_3078, MetaCyc_GHQ8_3104_MONOMER, Mmcs_3077, MetaCyc_GHQ8_3103_MONOMER, Mmcs_0190, Mmcs_0240, Mmcs_1499, Mmcs_1757, Mmcs_4620, Mmcs_4692, Mmcs_0783